Inorganic Ion Transport and Metabolism in Blochmannia endosymbiont of Polyrhachis Hedomyrma turneri 675
Subsystem of EMBL GEMs Blochmannia endosymbiont of Polyrhachis Hedomyrma turneri 675, a genome-scale metabolic model of Blochmannia endosymbiont of Polyrhachis Hedomyrma turneri 675. It holds 18 reactions and 7 genes.
The model file names no subsystems; reactions are grouped by the subsystem or pathway that their identifiers have in BiGG, VMH, KEGG or MetaCyc, so a group may be only a fragment of its pathway.

- H+ [cytosol] + 2 Chloride [periplasm] => 2 Chloride [cytosol] + H+ [periplasm]. Chloride transport out via proton antiport (2:1) (periplasm), no gene assigned.
- Co2+ [periplasm] => Co2+ [cytosol]. Cobalt transport in via permease (no H+), encoded by WP_046289016.1.
- 4 Cu+ + 4 H+ + O2 => 4 Cu2+ + 2 H2O in the periplasm. Cuprous Oxidase (Cu+1) (EC 1.16.3), no gene assigned.
- Cu2+ [periplasm] => Cu2+ [cytosol]. Copper transport in via permease (no H+), no gene assigned.
- Hydrogen cyanide + Thiosulfate => H+ + Sulfite + Thiocyanate in the periplasm. Cyanide sulfurtransferase (periplasmic) (EC 2.8.1.1), no gene assigned.
- Reduced FMN + Methanesulfonate + O2 => Formaldehyde + FMN + H+ + H2O + Sulfite in the cytosol. FMNH2-dependent monooxygenase (methanesulfonate) (EC 1.14.14.5), no gene assigned.
- Fe2+ [periplasm] + H+ [periplasm] => Fe2+ [cytosol] + H+ [cytosol]. Iron (II) transport in via proton symport (periplasm), encoded by WP_046288956.1.
- Reduced riboflavin + 2 Ferrioxamine-G-fe => 2 Fe2+ + 2 H+ + Riboflavin + 2 Ferrioxamine-G in the cytosol. Ferrioxamine Fe III reduction and offloading, no gene assigned.
- Magnesium [periplasm] => Magnesium [cytosol]. Magnesium (+2) transport in via diffusion, encoded by WP_046289016.1.
- ATP [cytosol] + H2O [cytosol] + Molybdate [periplasm] => ADP [cytosol] + H+ [cytosol] + Molybdate [cytosol] + Phosphate [cytosol]. Molybdate transport via ABC system (periplasm) (EC 3.6.3.29), encoded by (WP_046288963.1 and WP_046288964.1 and WP_046288965.1) or (WP_046288963.1 and WP_046288964.1 and WP_046288965.1 and WP_046289132.1).
- Ammonium [periplasm] <=> Ammonium [cytosol]. Ammonia reversible transport (periplasm), spontaneous (no gene).
- Nickel [periplasm] => Nickel [cytosol]. Nickel (+2) transport in via permease (no H+), encoded by WP_046289016.1.
- Nitrite [cytosol] + Nitrate [periplasm] => Nitrate [cytosol] + Nitrite [periplasm]. Nitrate transport in via nitrite antiport (periplasm), no gene assigned.
- O2 [periplasm] <=> O2 [cytosol]. O2 transport via diffusion (periplasm), spontaneous (no gene).
- H+ [periplasm] + Phosphate [periplasm] <=> H+ [cytosol] + Phosphate [cytosol]. Phosphate reversible transport via symport (periplasm), encoded by WP_046288588.1.
- ATP [cytosol] + H2O [cytosol] + Sulfate [periplasm] => ADP [cytosol] + H+ [cytosol] + Phosphate [cytosol] + Sulfate [cytosol]. Sulfate transport via ABC system (periplasm) (EC 3.6.3.25), encoded by (WP_046288963.1 and WP_046288964.1 and WP_046288965.1) or (WP_046288963.1 and WP_046288964.1 and WP_046288965.1 and WP_046289132.1).
- ATP [cytosol] + H2O [cytosol] + Thiosulfate [periplasm] => ADP [cytosol] + H+ [cytosol] + Phosphate [cytosol] + Thiosulfate [cytosol]. Thiosulfate transport via ABC system (periplasm) (EC 3.6.3.25), encoded by (WP_046288963.1 and WP_046288964.1 and WP_046288965.1) or (WP_046288963.1 and WP_046288964.1 and WP_046288965.1 and WP_046289132.1).
- Zinc [periplasm] => Zinc [cytosol]. Zinc transport in via permease (no H+), no gene assigned.